tRNA charging in Pseudomonas putida KT2440
Subsystem of 260223_iJN1463_updated_6 (AzizBenA/iJN1463_plastic_producer), a genome-scale metabolic model of Pseudomonas putida KT2440. It holds 21 reactions and 22 genes.
The model file names no subsystems; reactions are grouped by the subsystem or pathway that their identifiers have in BiGG, VMH, KEGG or MetaCyc, so a group may be only a fragment of its pathway.

1. Arginyl-tRNA synthetase (ARGTRS), EC 6.1.1.19
   L-Arginine + ATP + TRNA(Arg) → AMP + L-Arginyl-tRNA(Arg) + Diphosphate  (cytosol)
   Genes: argS [PP_5089]

2. Cysteinyl-tRNA synthetase (CYSTRS), EC 6.1.1.16, 6.1.1.15
   ATP + L-Cysteine + TRNA(Cys) → AMP + L-Cysteinyl-tRNA(Cys) + Diphosphate  (cytosol)
   Genes: cysS [PP_2905]

3. Glutaminyl-tRNA synthetase (GLNTRS), EC 6.1.1.18
   ATP + L-Glutamine + TRNA(Gln) → AMP + L-Glutaminyl-tRNA(Gln) + Diphosphate  (cytosol)
   Genes: glnS [PP_2904]

4. Glycyl-tRNA synthetase (GLYTRS), EC 6.1.1.14
   ATP + Glycine + TRNA(Gly) → AMP + Glycyl-tRNA(Gly) + Diphosphate  (cytosol)
   Genes: glyS [PP_0060] and glyQ [PP_0061]

5. Histidyl-tRNA synthetase (HISTRS), EC 6.1.1.21
   ATP + L-Histidine + TRNA(His) → AMP + L-Histidyl-tRNA(His) + Diphosphate  (cytosol)
   Genes: hisS [PP_0854]

6. Isoleucyl-tRNA synthetase (ILETRS), EC 6.1.1.5
   ATP + L-Isoleucine + TRNA(Ile) → AMP + L-Isoleucyl-tRNA(Ile) + Diphosphate  (cytosol)
   Genes: ileS [PP_0603]

7. Leucyl-tRNA synthetase (LEUTRS), EC 6.1.1.4
   ATP + L-Leucine + TRNA(Leu) → AMP + L-Leucyl-tRNA(Leu) + Diphosphate  (cytosol)
   Genes: leuS [PP_4794]

8. Lysyl-tRNA synthetase (LYSTRS), EC 6.1.1.6
   ATP + L-Lysine + TRNA(Lys) → AMP + L-Lysine-tRNA (Lys) + Diphosphate  (cytosol)
   Genes: lysS [PP_1496]

9. Methionyl-tRNA synthetase (METTRS), EC 6.1.1.10
   ATP + L-Methionine + TRNA(Met) → AMP + L-Methionyl-tRNA (Met) + Diphosphate  (cytosol)
   Genes: metG [PP_1097]

10. Methionyl-tRNA formyltransferase (FMETTRS), EC 2.1.2.9
   10-Formyltetrahydrofolate + L-Methionyl-tRNA (Met) → N-Formylmethionyl-tRNA + H+ + 5,6,7,8-Tetrahydrofolate  (cytosol)
   Genes: fmt [PP_0067]

11. Phenylalanyl-tRNA synthetase (PHETRS), EC 6.1.1.20
   ATP + L-Phenylalanine + TRNA(Phe) → AMP + L-Phenylalanyl-tRNA(Phe) + Diphosphate  (cytosol)
   Genes: pheS [PP_2469] and pheT [PP_2470]

12. Prolyl-tRNA synthetase (PROTRS), EC 6.1.1.15
   ATP + L-Proline + TRNA(Pro) → AMP + Diphosphate + L-Prolyl-tRNA(Pro)  (cytosol)
   Genes: proS [PP_1205]

13. Seryl-tRNA synthetase (SERTRS), EC 6.1.1.11
   ATP + L-Serine + TRNA(Ser) → AMP + Diphosphate + L-Seryl-tRNA(Ser)  (cytosol)
   Genes: serS [PP_4000]

14. Seryl-tRNA synthetase (selenocystein) (SERTRS2), EC 6.1.1.11
   ATP + L-Serine + TRNA(SeCys) → AMP + Diphosphate + L-Seryl-tRNA(Sec)  (cytosol)
   Genes: serS [PP_4000]

15. Selenocysteine synthase (SELCYSS), EC 2.9.1.1
   Selenophosphate + L-Seryl-tRNA(Sec) → H+ + Phosphate + L-Selenocysteinyl-tRNA(Sec)  (cytosol)
   Genes: selA [PP_0493]

16. Threonyl-tRNA synthetase (THRTRS), EC 6.1.1.3
   ATP + L-Threonine + TRNA(Thr) → AMP + Diphosphate + L-Threonyl-tRNA(Thr)  (cytosol)
   Genes: thrS [PP_2465]

17. Tryptophanyl-tRNA synthetase (TRPTRS), EC 6.1.1.2
   ATP + TRNA(Trp) + L-Tryptophan → AMP + Diphosphate + L-Tryptophanyl-tRNA(Trp)  (cytosol)
   Genes: trpS [PP_1311]

18. Tyrosyl-tRNA synthetase (TYRTRS), EC 6.1.1.1
   ATP + TRNA(Tyr) + L-Tyrosine → AMP + Diphosphate + L-Tyrosyl-tRNA(Tyr)  (cytosol)
   Genes: tyrS [PP_0436]

19. Valyl-tRNA synthetase (VALTRS_copy1), EC 6.1.1.9
   ATP + TRNA(Val) + L-Valine → AMP + Diphosphate + L-Valyl-tRNA(Val)  (cytosol)
   Genes: valS [PP_0977]

20. Alanyl-tRNA synthetase (ALATRS), EC 6.1.1.7
   L-Alanine + ATP + TRNA(Ala) → L-Alanyl-tRNA(Ala) + AMP + Diphosphate  (cytosol)
   Genes: alaS [PP_4474]

21. Aspartyl-tRNA synthetase (ASPTRS), EC 6.1.1.12, 6.1.1.23
   L-Aspartate + ATP + TRNA(Asp) → AMP + L-Aspartyl-tRNA(Asp) + Diphosphate  (cytosol)
   Genes: aspS [PP_1213]

Genes: argS, cysS, fmt, glnS, glyS, glyQ, hisS, ileS, leuS, lysS, metG, pheS, pheT, proS, selA, serS, thrS, trpS, tyrS, valS, alaS, aspS